L-threonine degradation I in an organism or community that the file does not name
Subsystem of Coproplasma_stercorigallinarum_corn_gapFilled_adapted (ParkinsonLab/Chicken_microbiome), a genome-scale metabolic model of an organism or community that the file does not name. It holds 3 reactions and 3 genes.

- L-Serine => Pyruvate + NH3 in the cytosol. L-serine ammonia-lyase (EC 4.3.1.17, 4.2.1.13), encoded by k141_628_56_1240. KEGG R00220, R00223; MetaNetX MNXR104339.
- Phosphate + Propionyl-CoA <=> CoA + Propionyl phosphate in the cytosol. propanoyl-CoA:phosphate propanoyltransferase (EC 2.3.1.222), encoded by k141_1198_1443_2444. KEGG R00921; MetaNetX MNXR102416.
- H+ + ATP + Isobutyrate <=> ADP + 2-Methylpropionyl phosphate in the cytosol. ATP:branched-chain-fatty-acid 1-phosphotransferase (EC 2.7.2.7, 2.7.2.1, 2.7.2.15, 2.7.2.14), encoded by k141_639_1_1119. KEGG R04002; MetaNetX MNXR108581.